Reactions with no subsystem in Bacteroides fragilis YCH46 (part 2 of 2)
Subsystem of Generated by homology with MetaCyc database (JunGeng/Microbiota-D3), a genome-scale metabolic model of Bacteroides fragilis YCH46. It holds 264 reactions and 291 genes.

122. fumarate:H+ symporter (TRANS-RXN-299)
   <=>
   Genes: YP_101491.1

123. murein transpeptidase;peptidoglycan DD transpeptidase (RXN-11302), EC 3.4.16.4
   2 a peptidoglycan dimer (meso-diaminopimelate containing) => a peptidoglycan with D,D cross-links (meso-diaminopimelate containing) + D-alanine  (system)
   Genes: YP_101373.1
   Evidence: PMID 11555614

124. transport of succinate;succinate:H+ symporter;succinate transporter (TRANS-RXN-121)
   <=>
   Genes: YP_097303.1

125. succinate:fumarate antiporter;fumarate:succinate antiporter (TRANS-RXN-106)
   <=>
   Genes: YP_101491.1

126. tRNA m6A37 methyltransferase (RXN-12480), EC 2.1.1.223
   S-Adenosyl-L-methionine + Val-tRNA1-Adenine37 => S-adenosyl-L-homocysteine + H+ + Val-tRNA1-N6-MeAdenine37  (system)
   Genes: YP_099586.1

127. tRNA adenosine34 deaminase (RXN0-1081)
   H+ + H2O + [tRNAArg2]-adenosine34 => ammonium + Hypoxanthine-37-In-tRNA-Alanines  (system)
   Genes: YP_097989.1

128. Zn2+ ABC transporter (ABC-63-RXN)
   ATP + H2O => ADP + H+ + phosphate  (system)
   Genes: YP_097362.1 or YP_098006.1

129. putrescine/spermidine ABC transporter (ABC-24-RXN)
   ATP + H2O => ADP + H+ + phosphate  (system)
   Genes: YP_100005.1 or YP_100007.1

130. 16S rRNA m5C1407 methyltransferase (RXN-11593), EC 2.1.1.178
   16S-rRNA-cytosine1407 + S-Adenosyl-L-methionine => 16S-rRNA-5-O-methylcytosine1407 + S-adenosyl-L-homocysteine + H+  (system)
   Genes: YP_101003.1

131. pApA hydrolase (RXN-19815)
   5'-O-phosphonoadenylyl-(3'rarr5')-adenosine + H2O => 2 AMP + H+  (system)
   Genes: YP_101176.1

132. levodione reductase (RXN-19806)
   levodione + NADH + H+ => (4R,6R)-actinol + NAD+  (system)
   Genes: YP_097461.1

133. 16S rRNA 2'-O-ribose C1402 methyltransferase (RXN-11637), EC 2.1.1.198
   16S rRNA cytosine + S-Adenosyl-L-methionine => 16S-rRNA-2-O-methylcytidine1402 + S-adenosyl-L-homocysteine + H+  (system)
   Genes: YP_097943.1

134. tRNA m2A37 methyltransferase (RXN0-7007)
   2 Reduced-2Fe-2S-Ferredoxins + 2 S-Adenosyl-L-methionine + 16S -rRNA adenine => S-adenosyl-L-homocysteine + 5'-deoxyadenosine + L-methionine + 2 Oxidized-2Fe-2S-Ferredoxins + 2-O-methyladenosine1067 in 23S rRNA  (system)
   Genes: YP_098362.1

135. 16S rRNA m62A1518,m62A1519 dimethyltransferase (RXN-11633), EC 2.1.1.182
   16S-rRNA-adenine1518-adenine1519 + 4 S-Adenosyl-L-methionine => 16S-rRNA-N6-dimethyladenine1518-1519 + 4 S-adenosyl-L-homocysteine + 4 H+  (system)
   Genes: YP_098063.1

136. deoxycholate efflux pump (TRANS-RXN-352)
   =>
   Genes: YP_097474.1 or YP_097964.1 or YP_099675.1 or YP_100389.1 or YP_100430.1 or YP_100820.1 or YP_101416.1

137. quinol:hydrogen peroxide oxidoreductase (RXN-19777)
   6-decylubiquinol + hydrogen peroxide <=> 6-decylubiquinone + 2 H2O  (system)
   Genes: YP_099157.1 or YP_099158.1

138. menadiol:hydrogen peroxide oxidoreductase (RXN-19776)
   hydrogen peroxide + menadiol <=> menadione + 2 H2O  (system)
   Genes: YP_099549.1 or YP_099957.1

139. hydroquinone:hydrogen peroxide oxidoreductase (RXN-19775)
   hydrogen peroxide + hydroquinone <=> 1,4-benzoquinone + 2 H2O  (system)
   Genes: YP_099549.1 or YP_099957.1

140. cobinamide ABC transporter (TRANS-RXN-296)
   ATP + H2O => ADP + H+ + phosphate  (system)
   Genes: YP_099474.1 or YP_100307.1

141. beta-D-galactopyranosyl-(1rarr6)-D-galactopyranose 1,6-beta-galactosidase (RXN-19768)
   beta-D-galactopyranosyl-(1rarr6)-D-galactopyranose + H2O => 2 Galactose  (system)
   Genes: YP_101173.1

142. beta-D-galactopyranosyl-(1rarr3)-D-galactopyranose 1,3-beta-galactosidase (RXN-19766), EC 3.2.1.145
   beta-D-galactopyranosyl-(1rarr3)-D-galactopyranose + H2O => 2 Galactose  (system)
   Genes: YP_101173.1

143. p-nitrophenyl-beta-D-galactoside beta-galactosidase (RXN-19765), EC 3.2.1.23
   p-nitrophenyl-beta-D-galactoside + H2O => Galactose + 4-nitrophenol + H+  (system)
   Genes: YP_101173.1

144. 16S rRNA m4C1402 methyltransferase (RXN-11638), EC 2.1.1.199
   16S rRNA cytosine + S-Adenosyl-L-methionine => 16S-rRNA-N4-methylcytidine1402 + S-adenosyl-L-homocysteine + H+  (system)
   Genes: YP_097596.1

145. 23S rRNA m2A2503 methyltransferase (RXN-11586), EC 2.1.1.192
   23S-rRNA-adenine-2503 + 2 Reduced-2Fe-2S-Ferredoxins + 2 S-Adenosyl-L-methionine => 23S-rRNA-2-methyladenine2503 + S-adenosyl-L-homocysteine + 5'-deoxyadenosine + L-methionine + 2 Oxidized-2Fe-2S-Ferredoxins  (system)
   Genes: YP_098362.1

146. 23S rRNA m5U1939 methyltransferase (RXN-11601), EC 2.1.1.190
   23S-rRNA-uracil-1939 + S-Adenosyl-L-methionine => 23S-rRNA 5-methyluridine + S-adenosyl-L-homocysteine + H+  (system)
   Genes: YP_099822.1

147. Cd2+:H+ antiporter (TRANS-RXN0-244)
   <=>
   Genes: YP_101840.1

148. 3'-PO4/5'-OH RNA ligase (RXN-17905), EC 6.5.1.8
   3'-phosphate-terminated RNA + 5Prime-OH-Terminated-RNAs + GTP => GMP + diphosphate + RNA-Holder  (system)
   Genes: YP_099995.1

149. export of Ag+ (TRANS-RXN-90)
   =>
   Genes: YP_097472.1 or YP_099373.1 or YP_099465.1 or YP_099674.1 or YP_100387.1 or YP_100821.1 or YP_100840.1 or YP_100999.1 or YP_101164.1

150. K+ : H+ antiporter KefB;K+ : H+ antiporter KefC;K+:H+ antiporter;Na+/K+:H+ antiporter ChaA (TRANS-RXN-42)
   <=>
   Genes: YP_100804.1

151. deoxycholate efflux pump (TRANS-RXN-365)
   =>
   Genes: YP_099962.1 or YP_100575.1 or YP_100971.1

152. 23S rRNA 2'-O-ribose G2251 methyltransferase (RXN-11588), EC 2.1.1.185
   23S-rRNA-guanine-2551 + S-Adenosyl-L-methionine => 2-O-methylguanosine2251 in 23S rRNA + S-adenosyl-L-homocysteine + H+  (system)
   Genes: YP_100259.1

153. D-glucuronate transporter (TRANS-RXN-35)
   <=>
   Genes: YP_098170.1

154. RNA ligase (RXN0-6566), EC 6.5.1.8
   5Prime-OH-Terminated-RNAs + 2',3'-cyclic-phosphate-terminated RNA + GTP + H2O => GMP + diphosphate + H+ + RNA-Holder  (system)
   Genes: YP_099995.1

155. a 3-oxo-Delta4-steroid 5alpha-reductase (1.3.99.5-RXN), EC 1.3.1.22
   3-Oxo-Delta-4-Steroids + NADPH + H+ => 3-Oxo-5-Alpha-Steroids + NADP+  (system)
   Genes: YP_101028.1

156. chloride:H+ antiporter;chloride:H+ antiporter ClcA (RXN0-2501)
   <=>
   Genes: YP_098524.1

157. 23S rRNA m5C1962 methyltransferase (RXN-11602), EC 2.1.1.191
   23S-rRNA-cytosine-1962 + S-Adenosyl-L-methionine => 23S-rRNA-5-methylcytosine1962 + S-adenosyl-L-homocysteine + H+  (system)
   Genes: YP_098314.1

158. Li+:H+ antiporter (TRANS-RXN-292)
   <=>
   Genes: YP_099837.1

159. 23S rRNA m2G2445 methyltransferase (RXN-11574), EC 2.1.1.173
   23S-rRNA-guanine-2445 + S-Adenosyl-L-methionine => 23S-RRNA-N2-METHYLGUANINE2445 + S-adenosyl-L-homocysteine + H+  (system)
   Genes: YP_097369.1

160. 23S rRNA m6A1618 methyltransferase (RXN-11596), EC 2.1.1.181
   23S-rRNA-adenine-1618 + S-Adenosyl-L-methionine => 23S-rRNA-N6-m-adenine1618 + S-adenosyl-L-homocysteine + H+  (system)
   Genes: YP_100360.1

161. transport of beta-D-galactofuranose (TRANS-RXN0-492)
   ATP + H2O => ADP + H+ + phosphate  (system)
   Genes: YP_100617.1

162. Fe2+ transporter (TRANS-RXN-8)
   =>
   Genes: YP_098702.1

163. norfloxacin:Na+ antiport (TRANS-RXN-347)
   <=>
   Genes: YP_101387.1

164. Fe2+:H+ symporter (RXN0-2421)
   <=>
   Genes: YP_099844.1

165. Mn2+ exporter (TRANS-RXN0-487)
   =>
   Genes: YP_098467.1

166. Zn2+:H+ antiporter (TRANS-RXN0-200)
   <=>
   Genes: YP_099966.1 or YP_101840.1

167. cobalamin adenosyltransferase (RXN-19335), EC 2.5.1.17
   2 ATP + 2 cob(II)alamin + Reduced-Flavoproteins => 2 adenosylcobalamin + Oxidized-Flavoproteins + 2 triphosphate + 2 H+  (system)
   Genes: YP_099785.1 or YP_101551.1

168. ethidium efflux pump (TRANS-RXN-359)
   =>
   Genes: YP_097474.1 or YP_099676.1

169. fucose:H+ symporter (TRANS-RXN-20)
   <=>
   Genes: YP_097540.1 or YP_098290.1

170. transport of L-aspartate;L-aspartate:H+ symporter;aspartate transport (TRANS-RXN-122A)
   <=>
   Genes: YP_097303.1

171. decanoate efflux pump (TRANS-RXN-356)
   =>
   Genes: YP_099676.1

172. (2S)-2-isopropylmalate hydro-lyase (2-isopropylmaleate-forming);AT2G43090.1 (RXN-13163), EC 4.2.1.33
   (2R,3S)-3-isopropylmalate <=> (2S)-2-isopropylmalate  (system)
   Genes: YP_100724.1

173. bicozamycin:H+ antiporter (TRANS-RXN-340)
   <=>
   Genes: YP_098044.1 or YP_100371.1

174. dihydroorotate dehydrogenase (MQ) (RXN0-6554), EC 1.3.5.2
   (S)-dihydroorotate + Menaquinones => MQH2 + orotate  (system)
   Genes: YP_099442.1

175. xanthine:H+ symporter XanQ;xanthine:H+ symporter XanP (RXN-5076)
   <=>
   Genes: YP_100856.1

176. putrescine/spermidine ABC transporter;transport of putresince (ABC-25-RXN)
   ATP + H2O => ADP + H+ + phosphate  (system)
   Genes: YP_100004.1 or YP_100005.1 or YP_100006.1 or YP_100007.1

177. novobiocin efflux pump (TRANS-RXN-353)
   =>
   Genes: YP_097964.1 or YP_100430.1 or YP_101416.1

178. ferric coprogen ABC transporter (TRANS-RXN-297)
   ATP + H2O => ADP + H+ + phosphate  (system)
   Genes: YP_100306.1

179. uracil:H+ symporter;uracil:H+ symporter UraA (TRANS-RXN-132)
   <=>
   Genes: YP_099427.1

180. (S)-lactate transporter (TRANS-RXN-104)
   <=>
   Genes: YP_098890.1

181. Fe2+:H+ antiporter (RXN0-6)
   <=>
   Genes: YP_101840.1

182. vitamin B12 ABC transporter (ABC-5-RXN)
   ATP + H2O => ADP + H+ + phosphate  (system)
   Genes: YP_099474.1 or YP_100307.1

183. p-aminobenzoyl glutamate:H+ symporter (TRANS-RXN0-452)
   <=>
   Genes: YP_099515.1

184. export of Cu+ (TRANS-RXN0-280)
   =>
   Genes: YP_097472.1 or YP_099373.1 or YP_099465.1 or YP_099674.1 or YP_100387.1 or YP_100821.1 or YP_100840.1 or YP_100999.1 or YP_101164.1

185. Cu+ exporting P-type ATPase (TRANS-RXN0-207)
   ATP + H2O => ADP + H+ + phosphate  (system)
   Genes: YP_099313.1

186. cefoperazone ABC exporter (TRANS-RXN-366), EC 7.6.2.2
   ATP + H2O => ADP + H+ + phosphate  (system)
   Genes: YP_099911.1 or YP_099912.1 or YP_099913.1

187. Na+:H+ antiporter;Na+ : H+ antiporter (TRANS-RXN-129)
   <=>
   Genes: YP_099837.1

188. fumarate transporter;transport of fumarate (TRANS-RXN0-553)
   <=>
   Genes: YP_097303.1

189. beta-D-galactofuranosidase (RXN-18818)
   p-nitrophenyl-beta-D-galactofuranoside + H2O => D-Galf + 4-nitrophenol + H+  (system)
   Genes: YP_097615.1 or YP_097619.1

190. galactofuranosemannan beta-D-galactofuranosidase (RXN-18817)
   Galactofuranosemannans + 5 H2O => Aspergilus-galactomannan-core + 5 D-Galf  (system)
   Genes: YP_097615.1 or YP_097619.1

191. nalidixate efflux pump (TRANS-RXN-363)
   =>
   Genes: YP_099962.1

192. tetraphenylphosphonium:Na+ antiport (TRANS-RXN-348)
   <=>
   Genes: YP_101387.1

193. Zn2+-exporting ATPase (RXN0-5205)
   ATP + H2O => ADP + H+ + phosphate  (system)
   Genes: YP_098580.1

194. transport of a quarternary amine (RXN-8638)
   ATP + H2O => ADP + H+ + phosphate  (system)
   Genes: YP_100613.1 or YP_100614.1

195. gentamicin efflux pump (TRANS-RXN-360)
   =>
   Genes: YP_097473.1 or YP_100388.1

196. xanthosine:H+ symporter XapB (TRANS-RXN-31)
   <=>
   Genes: YP_098311.1

197. flavin mononucleotide (FMN) export (TRANS-RXN0-595)
   =>
   Genes: YP_099098.1 or YP_099361.1

198. D-galacturonate transporter (TRANS-RXN-123)
   <=>
   Genes: YP_098170.1

199. transport of ferric dicitrate (ABC-9-RXN)
   ATP + H2O => ADP + H+ + phosphate  (system)
   Genes: YP_098503.1 or YP_099475.1

200. enterobactin efflux pump (TRANS-RXN-357)
   =>
   Genes: YP_099676.1

201. 2-demethylmenaquinone C8-methyltransferase (RXN-18518)
   Demethylmenaquinones + Reduced-flavodoxins + 2 S-Adenosyl-L-methionine => 8-Methyldemethylmenaquinones + S-adenosyl-L-homocysteine + 5'-deoxyadenosine + L-methionine + Oxidized-flavodoxins + 2 H+  (system)
   Genes: YP_099162.1

202. K+ transporter Kup;K+ transporter TrkH;K+ transporter TrkG (TRANS-RXN-3)
   <=>
   Genes: YP_098156.1 or YP_100369.1

203. L-glutamate:4-aminobutyrate antiporter (TRANS-RXN-261)
   <=>
   Genes: YP_097822.1

204. trans-4-hydroxy-L-proline dehydratase (RXN-18502), EC 4.2.1.172
   trans-4-hydroxy-L-proline => (S)-1-pyrroline-5-carboxylate + H+ + H2O  (system)
   Genes: YP_101655.1

205. malate:succinate antiporter;succinate:malate antiporter (TRANS-RXN-106B)
   <=>
   Genes: YP_101491.1

206. transport of proline (ABC-26-RXN)
   ATP + H2O => ADP + H+ + phosphate  (system)
   Genes: YP_100613.1 or YP_100614.1

207. transporrt of a glucuronide (TRANS-RXN-98)
   <=>
   Genes: YP_098133.1

208. acriflavine efflux pump;acriflavin efflux pump (TRANS-RXN-354)
   =>
   Genes: YP_099675.1 or YP_099676.1 or YP_100389.1 or YP_100820.1

209. ferrichrome ABC transporter (TRANS-RXN-298)
   ATP + H2O => ADP + H+ + phosphate  (system)
   Genes: YP_100306.1

210. calmodulin-stimulated calcium-ATPase;plastid envelope ATPase;calcium-transporting ATPase;plasma membrane calcium-transporting ATPase;plasma membrane Ca2+-ATPase (TRANS-RXN-194)
   ATP + H2O => ADP + H+ + phosphate  (system)
   Genes: YP_097494.1 or YP_101620.1

211. glycolate transporter (TRANS-RXN-105)
   <=>
   Genes: YP_098890.1

212. (R)-lactate transporter (TRANS-RXN0-515)
   <=>
   Genes: YP_098890.1

213. beta-isopropylmalate dehydrogenase;3-isopropylmalate dehydrogenase (decarboxylating) (RXN-13158), EC 1.1.1.85
   (2R,3S)-3-isopropylmalate + NAD+ => 4-methyl-2-oxopentanoate + CO2 + NADH  (system)
   Genes: YP_100721.1

214. fosmidomycin efflux pump (TRANS-RXN-41)
   <=>
   Genes: YP_099529.1

215. CCCP efflux pump (TRANS-RXN-364)
   =>
   Genes: YP_099962.1

216. deoxycholate:Na+ antiport (TRANS-RXN-349)
   <=>
   Genes: YP_101387.1

217. flavin adenine dinucleotide (FAD) export (TRANS-RXN-272)
   =>
   Genes: YP_099098.1 or YP_099361.1

218. (S)-2-hydroxybutanoate transporter (TRANS-RXN0-622)
   <=>
   Genes: YP_098890.1

219. V-type Na+-translocating ATPase (3.6.3.15-RXN), EC 7.2.2.1
   ATP + H2O <=> ADP + H+ + phosphate  (system)
   Genes: YP_100013.1 or YP_100015.1

220. dihydropteroate synthase (RXN-10009), EC 2.5.1.105
   4-(beta-D-ribofuranosyl)aminobenzene-5'-phosphate + (7,8-dihydropterin-6-yl)methyl diphosphate => 7,8-dihydropterin-6-ylmethyl-4-(beta-D-ribofuranosyl)aminobenzene 5'-phosphate + diphosphate  (system)
   Genes: YP_101272.1

221. transport of alpha-D-galactofuranose (TRANS-RXN0-491)
   ATP + H2O => ADP + H+ + phosphate  (system)
   Genes: YP_100617.1

222. ribonucleoside triphosphate reductase activase (RNTRACTIV-RXN)
   Reduced-flavodoxins + Ribonuc-tri-P-reductases-inactive + S-Adenosyl-L-methionine => 5'-deoxyadenosine + FMNH + L-methionine + H+ + Ribonuc-tri-P-reductases-active  (system)
   Genes: YP_100970.1

223. Mn2+:H+ symporter (TRANS-RXN-241)
   <=>
   Genes: YP_099844.1

224. transport of L-glutamine (ABC-12-RXN), EC 7.4.2.1
   ATP + H2O => ADP + H+ + phosphate  (system)
   Genes: YP_101361.1

225. TatABCE protein export complex (TRANS-RXN0-181)
   =>
   Genes: YP_098175.1

226. alpha-galactosidase (RXN-17830), EC 3.2.1.22
   p-nitrophenyl-alpha-D-galactopyranoside + H2O => Galactose + 4-nitrophenol + H+  (system)
   Genes: YP_097510.1

227. transport of D-xylose (TRANS-RXN-30)
   <=>
   Genes: YP_098222.1 or YP_099544.1 or YP_101656.1 or YP_101800.1

228. K+ transporting ATPase (TRANS-RXN-2)
   ATP + H2O => ADP + H+ + phosphate  (system)
   Genes: YP_097861.1 or YP_097862.1 or YP_097863.1

229. alkyl hydroperoxide reductase (R4-RXN)
   Alkyl-Hydro-Peroxides + NADH + H+ => Alcohols + NAD+ + H2O  (system)
   Genes: YP_098542.1 or YP_098543.1 or YP_099547.1

230. chenodeoxycholate efflux pump (TRANS-RXN0-592)
   =>
   Genes: YP_099676.1

231. lactulose galactohydrolase (RXN-17726)
   lactulose + H2O => D-Fructose + beta-D-galactopyranose  (system)
   Genes: YP_097475.1 or YP_098021.1 or YP_098214.1 or YP_099019.1 or YP_100523.1 or YP_100653.1

232. uridine kinase (URKI-RXN), EC 2.7.1.48
   GTP + uridine => GDP + H+ + UMP  (system)
   Genes: YP_100474.1

233. tryptophan synthase (TRYPSYN-RXN), EC 4.2.1.20
   (1S,2R)-1-C-(indol-3-yl)glycerol 3-phosphate + L-serine => D-glyceraldehyde 3-phosphate + L-tryptophan + H2O  (system)
   Genes: YP_099934.1 or YP_099940.1

234. alpha1,2-colitosyltransferase (RXN-17516), EC 2.4.1.341
   Lacto-N-biose + GDP-beta-colitose => alpha-colitosyl-(1rarr2)-beta-D-galactosyl-(1rarr3)-N-acetyl-D-glucosamine + GDP + H+  (system)
   Genes: YP_099118.1 or YP_099857.1

235. alpha1,2-colitosyltransferase (RXN-17515), EC 2.4.1.341
   beta-D-galactosyl-[1rarr3]-N-acetyl-beta-D-glucosaminyl-[1rarr3]-alpha-D-galactosyl-[1rarr3]-N-acetyl-D-galactosamine + GDP-beta-colitose => alpha-L-colitosyl-[1rarr2]-beta-D-galactosyl-[1rarr3]-N-acetyl-beta-D-glucosaminyl-[1rarr3]-alpha-D-galactosyl-[1rarr3]-N-acetyl-D-galactosamine + GDP + H+  (system)
   Genes: YP_099118.1 or YP_099857.1

236. H+-exporting diphosphatase;vacuolar H+-PPase (TRANS-RXN-370), EC 7.1.3.1
   diphosphate + H2O => H+ + 2 phosphate  (system)
   Genes: YP_097572.1

237. transport of lipopolysaccharide (TRANS-RXN-237)
   ATP + H2O => ADP + H+ + phosphate  (system)
   Genes: YP_101359.1

238. peptidoglycan lytic endotransglycosylase (RXN-17392), EC 4.2.2.n2
   a mature peptidoglycan (meso-diaminopimelate containing) => a mature peptidoglycan strand with GlcNAc terminus + a mature peptidoglycan strand with 1,6-anhydro-MurNAc terminus  (system)
   Genes: YP_098050.1 or YP_100842.1

239. purine nucleoside phosphorylase;purine-nucleoside:phosphate ribosyltransferase (PNP-RXN), EC 2.4.2.1
   phosphate + Purine-Ribonucleosides <=> Purine-Bases + alpha-D-ribose-1-phosphate  (system)
   Genes: YP_100730.1

240. ectonucleotide pyrophosphatase/phosphodiesterase;sphingomyelin phosphodiesterase (SPHINGOMYELIN-PHOSPHODIESTERASE-RXN), EC 3.1.4.12
   Sphingomyelins + H2O => Ceramides + phosphocholine + H+  (system)
   Genes: YP_099545.1

241. selenocysteine lyase (SELENOCYSTEINE-LYASE-RXN), EC 4.4.1.16
   A(H2) + L-selenocysteine => an oxidized electron carrier + L-alanine + 2 H+ + selenide  (system)
   Genes: YP_097552.1

242. ribonucleoside-diphosphate kinase;nucleoside diphosphate kinase (NUCLEOSIDE-DIP-KIN-RXN), EC 2.7.4.6
   ATP + Nucleoside-Diphosphates => ADP + Nucleoside-Triphosphates  (system)
   Genes: YP_101236.1

243. nucleoside triphosphate pyrophosphohydrolase (NUCLEOTIDE-PYROPHOSPHATASE-RXN), EC 3.6.1.9
   Nucleoside-Triphosphates + H2O => Nucleoside-Monophosphates + diphosphate + H+  (system)
   Genes: YP_098332.1

244. methylglyoxal synthase (METHGLYSYN-RXN), EC 4.2.3.3
   glycerone phosphate => methylglyoxal + phosphate  (system)
   Genes: YP_101129.1

245. 4-deoxy-beta-D-gluc-4-enuronosyl-(1,43)-N-acetyl--D-galactosamine 6-sulfate hydrolase (RXN-16511)
   4-deoxy-beta-D-gluc-4-enuronosyl-(1,4)-N-acetyl--D-galactosamine 6-sulfate + H2O => N-acetyl-D-galactosamine 6-O-sulfate + 4-deoxy-L-threo-hex-4-enopyranuronate  (system)
   Genes: YP_097666.1

246. 4-deoxy-beta-D-gluc-4-enuronosyl-(1,4)-N-acetyl-D-galactosamine hydrolase (RXN-16510)
   4-deoxy-beta-D-gluc-4-enuronosyl-(1,4)-N-acetyl-D-galactosamine + H2O => 4-deoxy-L-threo-hex-4-enopyranuronate + N-acetyl-D-galactosamine  (system)
   Genes: YP_097666.1

247. very-long-chain fatty-acyl-CoA synthetase (RXN-16415), EC 6.2.1.3
   ATP + CoA + VLCFA => AMP + diphosphate + VERY-LONG-CHAIN-FATTY-ACYL-COA  (system)
   Genes: YP_101133.1

248. maltose O-acetyltransferase (MALTACETYLTRAN-RXN), EC 2.3.1.79
   acetyl-CoA + Maltose => CoA + 6-O-acetyl-alpha-D-glucopyranosyl-(1rarr4)-D-glucose  (system)
   Genes: YP_099190.1 or YP_100765.1 or YP_101296.1

249. polyphenol oxidase (RXN-16312)
   2 syringaldazine + oxygen => 2 tetramethoxy azobismethylene quinine + 2 H2O  (system)
   Genes: YP_098406.1

250. pNP-alpha-L-rhamnoside alpha-L-rhamnosidase (RXN-16250), EC 3.2.1.40
   p-nitrophenyl-alpha-L-rhamnopyranoside + H2O => beta-L-rhamnopyranose + 4-nitrophenol + H+  (system)
   Genes: YP_097654.1 or YP_097879.1

251. hesperidin alpha-L-rhamnosidase (RXN-16249), EC 3.2.1.40
   hesperidin + H2O => hesperitin-7-O-beta-D-glucoside + beta-L-rhamnopyranose  (system)
   Genes: YP_097654.1

252. naringin alpha-L-rhamnosidase (RXN-16248), EC 3.2.1.40
   naringin + H2O => beta-L-rhamnopyranose + prunin  (system)
   Genes: YP_097654.1 or YP_097879.1

253. 2,3-dihydroxy-isovalerate:NADP+ oxidoreductase (isomerizing);2,3-dihydroxy-isovalerate isomeroreductase (RXN-16061), EC 1.1.1.383
   (2R)-2,3-dihydroxy-3-methylbutanoate + NAD(P)+ <=> (S)-2-acetolactate + NADH-P-OR-NOP + H+  (system)
   Genes: YP_101034.1

254. glyoxal reductase (RXN-19387), EC 1.1.1.91
   glyoxal + NADH-P-OR-NOP + H+ => glycolaldehyde + NAD(P)+  (system)
   Genes: YP_098823.1 or YP_099356.1 or YP_099358.1

255. UDP-N-acetylgalactosamine 6-dehydrogenase (RXN-14756)
   UDP-N-acetyl-alpha-D-galactosamine + 2 NAD(P)+ + H2O => UDP-N-acetyl-alpha-D-galactosaminouronate + 2 NADH-P-OR-NOP + 3 H+  (system)
   Genes: YP_098726.1
   Evidence: PMID 10931835

256. protein methylthiotransferase (RXN0-6366), EC 2.8.4.4
   A(H2) + Asp(-) + 2 S-Adenosyl-L-methionine + S-sulfanyl-[sulfur acceptor] => S-adenosyl-L-homocysteine + an oxidized electron carrier + 5'-deoxyadenosine + L-methionine + 2 H+ + 3-(methylsulfanyl)-L-aspartate residue + Unsulfurated-Sulfur-Acceptors  (system)
   Genes: YP_099708.1

257. cysteine desulfurtrase;cysteine desulfurase;L-cysteine desulfurase (RXN-12588), EC 2.8.1.7
   L-cysteine + Unsulfurated-Sulfur-Acceptors => L-alanine + S-sulfanyl-[sulfur acceptor]  (system)
   Genes: YP_097552.1

258. isopentenyl-adenosine tRNA methylthiolase (RXN0-5063), EC 2.8.4.3
   2-methylthio-N-dimethylallyladenosine37 in tRNA + A(H2) + 2 S-Adenosyl-L-methionine + S-sulfanyl-[sulfur acceptor] => S-adenosyl-L-homocysteine + an oxidized electron carrier + 5'-deoxyadenosine + 2-methylsulfanyl-N6-dimethylallyladenosine37 in tRNA + L-methionine + 2 H+ + Unsulfurated-Sulfur-Acceptors  (system)
   Genes: YP_097311.1 or YP_101132.1

259. protein-methionine-S-oxide reductase (1.8.4.12-RXN), EC 1.8.4.12
   Ox-Thioredoxin + Protein-L-methionine + H2O <=> (2S)-2-amino-4-[(R)-methylsulfinyl]butanoic acid residue + Red-Thioredoxin  (system)
   Genes: YP_100850.1

260. peroxiredoxin;lipid hydroperoxide peroxidase;thiol peroxidase (RXN0-5468), EC 1.11.1.15
   Alkyl-Hydro-Peroxides + Red-Thioredoxin => Alcohols + Ox-Thioredoxin + H2O  (system)
   Genes: YP_098498.1 or YP_100047.1
   Evidence: PMID 12033427

261. methionine sulfoxide reductase;methionine-(R)-sulfoxide reductase (1.8.4.14-RXN), EC 1.8.4.14
   L-methionine-(R)-S-oxide + Red-Thioredoxin => L-methionine + Ox-Thioredoxin + H2O  (system)
   Genes: YP_099090.1 or YP_100850.1

262. dihydroorotate dehydrogenase (RXN0-6491), EC 1.3.5.2
   (S)-dihydroorotate + UQ => orotate + UQH2  (system)
   Genes: YP_099442.1

263. ubiquinol:hydrogen peroxide oxidoreductase (RXN-19778)
   hydrogen peroxide + UQH2 => UQ + 2 H2O  (system)
   Genes: YP_099157.1 or YP_099158.1

264. Na(+)-translocating NADH-quinone reductase (TRANS-RXN-214), EC 7.2.1.1
   NADH + H+ + UQ => NAD+ + UQH2  (system)
   Genes: YP_099292.1 or YP_099293.1 or YP_099295.1 or YP_099296.1 or YP_099297.1 or YP_099877.1 or YP_099878.1 or YP_099880.1